One subsystem of Arnold2014_WT_cold_Loopless (HAHerrmann/FluxSamplingCol0Fum2), a genome-scale metabolic model of Arabidopsis thaliana: 4 reactions and 11 genes.

reaction | equation | compartment | EC | gene rule | PMID
ATP sulfurylase | Sulfate + ATP -> Adenosine 5-phosphosulfate + Diphosphate, Pyrophosphate | chloroplast | 2.7.7.4 | 4*(APS1 or APS2 or APS3 or APS4) | - Closed in the default model.
APS reductase | Adenosine 5-phosphosulfate + 2 Glutathione -> H+, proton + Adenosine 5-phosphate + Glutathione disulfide + Sulfite | chloroplast | 1.8.4.9 | APR1 or APR2 or APR3 | - Closed in the default model.
GSSG reductase | H+, proton + NADPH + Glutathione disulfide -> NADP+ + 2 Glutathione | chloroplast | 1.8.1.7 | 2*(GR) | - Closed in the default model.
SO3 reductase | 7 H+, proton + Sulfite + 3 Reduced ferredoxin -> 3 Oxidized ferredoxin + 3 H2O, water + Hydrogen sulfide | chloroplast | 1.8.7.1 | SIR | - Closed in the default model.

Genes: 4*, APS1, APS2, APS3, APS4, APR1, APR2, APR3, 2*, GR, SIR

Subsystem: sulfur assimilation